Organism: Homo sapiens
Category: Metabolic

Summary
A triglyceride (TG, triacylglycerol, TAG, or triacylglyceride) is an ester derived from glycerol and three fatty acids. Triglycerides are the main constituents of body fat in humans and other animals, as well as vegetable fat. They are also present in the blood to enable the bidirectional transference of adipose fat and blood glucose from the liver, and are a major component of human skin oils. (Wikipedia) De novo biosynthesis of triglycerides is also known as the phosphatidic acid pathway, and it is mainly associated with the liver and adipose tissue. All membrane-localized enzymes are coloured dark green in the image. First, dihydroxyacetone phosphate (or glycerone phosphate) from glycolysis is used by the cytosolic enzyme glycerol-3-phosphate dehydrogenase [NAD(+)] to synthesize sn-glycerol 3-phosphate. Second, the mitochondrial outer membrane enzyme glycerol-3-phosphate acyltransferase esterifies an acyl-group to the sn-1 position of sn-glycerol 3-phosphate to form 1-acyl-sn-glycerol 3-phosphate (lysophosphatidic acid or LPA). The next three steps are localized to the endoplasmic reticulum membrane. The enzyme 1-acyl-sn-glycerol-3-phosphate acyltransferase converts LPA into phosphatidic acid (1,2-diacyl-sn-glycerol 3-phosphate) by esterifying an acyl-group to the sn-2 position of the glycerol backbone. Next, magnesium-dependent phosphatidate phosphatase catalyzes the conversion of phosphatidic acid into diacylglycerol. Last, the enzyme diacylglycerol O-acyltransferase synthesizes triacylglycerol from diacylglycerol and a fatty acyl-CoA.

Steps
1. NADH + Dihydroxyacetone phosphate + Hydrogen Ion => NAD + Glycerol 3-phosphate; catalyst: Glycerol-3-phosphate dehydrogenase [NAD(+)], cytoplasmic (GPD1)
2. Isodocosanoyl-CoA + Glycerol 3-phosphate => Coenzyme A + LPA(i-22:0/0:0); catalyst: Glycerol-3-phosphate acyltransferase 1, mitochondrial (GPAM)
3. LPA(i-22:0/0:0) + Anteisopentacosanoyl-CoA => Coenzyme A + PA(i-22:0/a-25:0); catalyst: 1-acyl-sn-glycerol-3-phosphate acyltransferase alpha (AGPAT1)
4. Water + PA(i-22:0/a-25:0) => DG(i-22:0/a-25:0/0:0) + Phosphate; catalyst: Phosphatidate phosphatase LPIN1 (LPIN1)
5. DG(i-22:0/a-25:0/0:0) + Anteisotridecanoyl-CoA => Coenzyme A + TG(i-22:0/a-25:0/a-13:0); catalyst: Diacylglycerol O-acyltransferase 1 (DGAT1)

Linked pathways
Glycolysis via Dihydroxyacetone phosphate

Proteins
Glycerol-3-phosphate acyltransferase 1, mitochondrial (GPAM, Q9HCL2); Glycerol-3-phosphate dehydrogenase [NAD(+)], cytoplasmic (GPD1, P21695); 1-acyl-sn-glycerol-3-phosphate acyltransferase alpha (AGPAT1, Q99943); Diacylglycerol O-acyltransferase 1 (DGAT1, O75907); Phosphatidate phosphatase LPIN1 (LPIN1, Q14693)

Metabolites
Anteisopentacosanoyl-CoA; Anteisotridecanoyl-CoA; Coenzyme A; DG(i-22:0/a-25:0/0:0); Dihydroxyacetone phosphate; Glycerol 3-phosphate; Hydrogen Ion; Isodocosanoyl-CoA; LPA(i-22:0/0:0); NAD; NADH; PA(i-22:0/a-25:0); Phosphate; TG(i-22:0/a-25:0/a-13:0); Water

References
PMID 18238778, PMID 21873652, PMID 16214399, PMID 8944226, PMID 24549054, PMID 7772607, PMID 14702039, PMID 17974005

Pathway: De Novo Triacylglycerol Biosynthesis TG(i-22:0/a-25:0/a-13:0) (SMP0042085, PW042989)